Taurine and hypotaurine metabolism in an organism or community that the file does not name
Subsystem of Model Exported from COBRA Toolbox (Rimmi-K/chkn26), a genome-scale metabolic model of an organism or community that the file does not name. It holds 4 reactions and 5 genes.

- O2 + cysteaminium <-> proton + Hypotaurine in the cytosol. Cysteamine:oxygen oxidoreductase Taurine and hypotaurine metabolism EC:1.13.11.19, encoded by 107053634.
- O2 + L-cysteine -> 2 proton + 3-Sulfino-L-alanine in the cytosol. cysteine oxidase (EC 1.13.11.20), encoded by 427391.
- 2 proton + 3-Sulfino-L-alanine -> carbon dioxide + Hypotaurine in the cytosol. 3-Sulfino-L-alanine carboxy-lyase (EC 4.1.1.15, 4.1.1.29), encoded by 426184 or 395743 or 395395.
- proton + L-cysteate(1-) -> carbon dioxide + Taurine in the cytosol. 3-Sulfoalanine carboxy-lyase (EC 4.1.1.15, 4.1.1.29), encoded by 426184 or 395743 or 395395.

Genes: 107053634, 427391, 426184, 395743, 395395